Reactions with no subsystem in an organism or community that the file does not name
Subsystem of SRR9205657.asm1 (Gibbons-Lab/2021_microbiome_course_data), a genome-scale metabolic model of an organism or community that the file does not name. It holds 45 reactions and 34 genes.

1. Aryl alcohol dehydrogenase
   NADH + Phenylacetaldehyde ⇌ NAD+ + Phenylethyl alcohol  (cytosol)
   Genes: k141_128_204

2. Phosphoadenylyl selenate reductase  thioredoxin
   3'-Phosphoadenylylselenate + Reduced thioredoxin → 2 H+ + Adenosine 3',5'-bisphosphate + Selenite + Oxidized thioredoxin  (cytosol)
   Genes: k141_41_145 or k141_65_21

3. Phosphomethylpyrimidine synthase
   5-amino-1-(5-phospho-D-ribosyl)imidazole + S-Adenosyl-L-methionine → 4-Amino-2-methyl-5-phosphomethylpyrimidine + Carbon monoxide + 5'-Deoxyadenosine + Formate + H+ + L-Methionine  (cytosol)
   Genes: k141_119_20

4. 4-amino-5-hydroxymethyl-2-methylpyrimidine 5-phosphotransferase (ATP)
   4-Amino-2-methyl-5-phosphomethylpyrimidine + ATP → 2-Methyl-4-amino-5-hydroxymethylpyrimidine diphosphate + ADP + H+  (cytosol)

5. Biomass reaction
   0.000223 10-Formyltetrahydrofolate + 0.513689 L-Alanine + 0.000223 S-Adenosyl-L-methionine + 0.295792 L-Arginine + 0.241055 L-Asparagine + 0.241055 L-Aspartate + 54.1248 ATP + 0.005205 Calcium + 0.005205 Chloride + 0.000576 CoA + 0.0001 Co2+ + 0.133508 CTP + 0.000709 Copper + 0.09158 L-Cysteine + 0.026166 DATP + 0.027017 DCTP + 0.027017 DGTP + 0.026166 DTTP + 0.000223 FAD + 0.006715 Fe2+ + 0.007808 Iron (Fe3+) + 0.26316 L-Glutamine + 0.26316 L-Glutamate + 0.612638 Glycine + 0.215096 GTP + 48.6015 H2O + 0.094738 L-Histidine + 0.290529 L-Isoleucine + 0.195193 Potassium + 0.450531 L-Leucine + 0.343161 L-Lysine + 0.153686 L-Methionine + 0.008675 Magnesium + 0.000223 5,10-Methylenetetrahydrofolate + 0.000691 Manganese + 0.0001 Menaquinol 8 + 0.001831 NAD+ + 0.000447 NADP+ + 0.185265 L-Phenylalanine + 0.221055 L-Proline + 0.000223 Pyridoxal 5'-phosphate + 0.000223 Riboflavin C17H20N4O6 + 0.215792 L-Serine + 0.004338 Sulfate + 0.000223 5,6,7,8-Tetrahydrofolate + 0.000223 Thiamine diphosphate + 0.253687 L-Threonine + 0.056843 L-Tryptophan + 0.137896 L-Tyrosine + 0.1 Undecaprenyl-diphospho-N-acetylmuramoyl-(N-acetylglucosamine)-L-ala-D-glu-meso-2,6-diaminopimeloyl-D-ala-D-ala + 0.144104 UTP + 0.423162 L-Valine + 0.000341 Zinc → 53.95 ADP + 53.95 H+ + 53.9457 Phosphate + 0.773903 Diphosphate  (cytosol)

6. Anthranilate synthase (NH3)
   Chorismate + Ammonia → Anthranilate + H2O + Pyruvate  (cytosol)
   Genes: k141_78_34 and k141_78_35

7. Pyruvate acetaldehydetransferase (decarboxylating)
   2 H+ + Pyruvate + Thiamine diphosphate → 2-(alpha-Hydroxyethyl)thiamine diphosphate + CO2  (cytosol)
   Genes: k141_54_5 and k141_8_104

8. 2-aceto-2-hydroxybutanoate synthase
   2-(alpha-Hydroxyethyl)thiamine diphosphate + 2-Oxobutanoate → (S)-2-Aceto-2-hydroxybutanoate + H+ + Thiamine diphosphate  (cytosol)
   Genes: k141_54_5 and k141_8_104

9. PDC
   2-(alpha-Hydroxyethyl)thiamine diphosphate ⇌ Acetaldehyde + Thiamine diphosphate  (cytosol)

10. Acetolactate synthase
   2-(alpha-Hydroxyethyl)thiamine diphosphate + Pyruvate → (S)-2-Acetolactate + H+ + Thiamine diphosphate  (cytosol)
   Genes: k141_54_5 and k141_8_104

11. L-alanine dehydrogenase
   2 H+ + NADH + Ammonia + Pyruvate → L-Alanine + H2O + NAD+  (cytosol)
   Genes: k141_97_48

12. L-aspartate oxidase (deaminating; oxaloacetate)
   L-Aspartate + H2O + O2 → Hydrogen peroxide + H+ + Ammonia + Oxaloacetate  (cytosol)
   Genes: k141_123_88

13. Catalase  periplasm
   2 Hydrogen peroxide → 2 H2O + O2  (periplasm)
   Genes: k141_8_189

14. CTP synthase (NH3)
   ATP + Ammonia + UTP → ADP + CTP + H+ + Phosphate  (cytosol)
   Genes: k141_146_25

15. FGFT
   N2-Formyl-N1-(5-phospho-D-ribosyl)glycinamide + 2 H+ + 5,6,7,8-Tetrahydrofolate → N1-(5-Phospho-D-ribosyl)glycinamide + H2O + 5,10-Methenyltetrahydrofolate  (cytosol)
   Genes: k141_110_9 or k141_152_119

16. Flavodoxin reductase (NADPH), EC 1.19.1.1
   Flavodoxin (oxidized) - obsolete + H+ + NADPH → Flavodoxin (reduced) - obsolete + NADP+  (cytosol)
   Genes: k141_62_2 or k141_78_19

17. Aldose 1 epimerase
   D-Galactose ⇌ Alpha D galactose  (cytosol)
   Genes: k141_62_66

18. Galactokinase
   Alpha D galactose + ATP → ADP + Alpha-D-Galactose 1-phosphate + H+  (cytosol)
   Genes: k141_62_64

19. Glutamine synthetase
   ATP + L-Glutamate + Ammonia → ADP + L-Glutamine + Phosphate  (cytosol)
   Genes: k141_66_16 or k141_78_47

20. Glutamyl tRNA synthetase
   ATP + L-Glutamate + TRNA (Glu) → AMP + L-Glutamyl-tRNA(Glu) + Diphosphate  (cytosol)
   Genes: k141_48_7

21. Histidinol dehydrogenase
   L-Histidinol + NAD+ → 2 H+ + L-Histidinal + NADH  (cytosol)
   Genes: k141_65_40

22. Histidinal dehydrogenase
   H2O + L-Histidinal + NAD+ → H+ + L-Histidine + NADH  (cytosol)
   Genes: k141_65_40

23. 2C-methyl-D-erythritol 2,4 cyclodiphosphate dehydratase (FRDX)
   2-C-methyl-D-erythritol 2,4-cyclodiphosphate + 2 Reduced ferredoxin + H+ → 2 Oxidized ferredoxin + 1-hydroxy-2-methyl-2-(E)-butenyl 4-diphosphate + H2O  (cytosol)
   Genes: k141_111_102

24. NADH peroxidase, EC 1.11.1.1
   Hydrogen peroxide + H+ + NADH → 2 H2O + NAD+  (cytosol)
   Genes: k141_111_67 or (k141_125_52 and k141_125_53)

25. NADH oxidase, EC 1.6.3.1, 1.6.3.3
   H+ + NADH + O2 → Hydrogen peroxide + NAD+  (cytosol)
   Genes: k141_111_67

26. Naphthoate synthase a
   H+ + O-Succinylbenzoyl-CoA → 1,4-Dihydroxy-2-naphthoyl-CoA + H2O  (cytosol)
   Genes: k141_106_24

27. Naphthoate synthase b
   1,4-Dihydroxy-2-naphthoyl-CoA + H2O → CoA + 1,4-Dihydroxy-2-naphthoate + H+  (cytosol)

28. Pyrodoxine-5-phosphate synthase a
   NAD+ + O-Phospho-4-hydroxy-L-threonine → 2-Amino-3-oxo-4-phosphonooxybutyrate + H+ + NADH  (cytosol)
   Genes: k141_50_44

29. Pyrodoxine-5-phosphate synthase b
   2-Amino-3-oxo-4-phosphonooxybutyrate + H+ → 3-Amino-2-oxopropyl phosphate + CO2  (cytosol)

30. Pyrodoxine-5-phosphate synthase c
   3-Amino-2-oxopropyl phosphate + 1-deoxy-D-xylulose 5-phosphate ⇌ 2 H2O + H+ + Pyridoxine 5'-phosphate + Phosphate  (cytosol)
   Genes: k141_45_41

31. Prenyl transferase
   Farnesyl diphosphate + 4 Isopentenyl diphosphate → All-trans-Heptaprenyl diphosphate + 4 Diphosphate  (cytosol)
   Genes: k141_123_9

32. Thiazole phosphate synthesis
   S-Adenosyl-L-methionine + ATP + L-Cysteine + 1-deoxy-D-xylulose 5-phosphate + NADPH + L-Tyrosine → 4-Methyl-5-(2-phosphoethyl)-thiazole + L-Alanine + AMP + CO2 + 4-Cresol + 5'-Deoxyadenosine + 2 H2O + H+ + L-Methionine + NADP+ + Diphosphate  (cytosol)
   Genes: k141_119_21

33. Tryptophan synthase
   C'-(3-Indolyl)-glycerol 3-phosphate → Glyceraldehyde 3-phosphate + Indole  (cytosol)
   Genes: k141_78_30 and k141_78_36

34. Tryptophan synthase
   Indole + L-Serine ⇌ H2O + L-Tryptophan  (cytosol)
   Genes: k141_78_30 and k141_78_36

35. Aromatic amino acid aminotransferase phenylalanine
   Indolepyruvate + L-Phenylalanine ⇌ Phenylpyruvate + L-Tryptophan  (cytosol)
   Genes: k141_84_25

36. Aromatic amino acid aminotransferase phenylalanine
   4-Methyl-2-oxopentanoate + L-Phenylalanine ⇌ L-Leucine + Phenylpyruvate  (cytosol)
   Genes: k141_84_25

37. Aromatic amino acid aminotransferase tryptophan
   4-Methyl-2-oxopentanoate + L-Tryptophan ⇌ Indolepyruvate + L-Leucine  (cytosol)
   Genes: k141_84_25

38. Aromatic amino acid aminotransferase tryptophan
   (S)-3-Methyl-2-oxopentanoate + L-Tryptophan ⇌ L-Isoleucine + Indolepyruvate  (cytosol)
   Genes: k141_84_25

39. Aromatic amino acid aminotransferase phenylalanine
   (S)-3-Methyl-2-oxopentanoate + L-Phenylalanine ⇌ L-Isoleucine + Phenylpyruvate  (cytosol)
   Genes: k141_84_25

40. Aromatic amino acid aminotransferase tyrosine
   (S)-3-Methyl-2-oxopentanoate + L-Tyrosine ⇌ 3-(4-Hydroxyphenyl)pyruvate + L-Isoleucine  (cytosol)
   Genes: k141_84_25

41. Aromatic amino acid aminotransferase tyrosine
   4-Methyl-2-oxopentanoate + L-Tyrosine ⇌ 3-(4-Hydroxyphenyl)pyruvate + L-Leucine  (cytosol)
   Genes: k141_84_25

42. Aromatic amino acid aminotransferase tyrosine
   Phenylpyruvate + L-Tyrosine ⇌ 3-(4-Hydroxyphenyl)pyruvate + L-Phenylalanine  (cytosol)
   Genes: k141_84_25

43. Aromatic amino acid aminotransferase tyrosine
   Indolepyruvate + L-Tyrosine ⇌ 3-(4-Hydroxyphenyl)pyruvate + L-Tryptophan  (cytosol)
   Genes: k141_84_25

44. Glycine oxidoreductase (NADH)
   Glyoxylate + 2 H+ + NADH + Ammonia → Glycine + H2O + NAD+  (cytosol)
   Genes: k141_97_48

45. Glycine oxidase
   Glycine + H2O + O2 → Glyoxylate + Hydrogen peroxide + H+ + Ammonia  (cytosol)
   Genes: k141_119_21

Genes: k141_128_204, k141_54_5, k141_8_104, k141_41_145, k141_65_21, k141_119_20, k141_97_48, k141_78_34, k141_78_35, k141_123_88, k141_8_189, k141_146_25, k141_110_9, k141_152_119, k141_62_2, k141_78_19, k141_62_64, k141_62_66, k141_66_16, k141_78_47, k141_48_7, k141_119_21, k141_65_40, k141_111_102, k141_111_67, k141_125_52, k141_125_53, k141_106_24, k141_50_44, k141_45_41, k141_123_9, k141_78_30, k141_78_36, k141_84_25